Transport in an organism or community that the file does not name (part 2 of 2)
Subsystem of GintestinalisAssemblageBGS_B (maureencarey/paradigm), a genome-scale metabolic model of an organism or community that the file does not name. It holds 148 reactions and 27 genes.
The model file names no subsystems; reactions are grouped by the subsystem or pathway that their identifiers have in BiGG, VMH, KEGG or MetaCyc, so a group may be only a fragment of its pathway.

reaction | equation | compartment | EC | gene rule | PMID
Phosphatidate transport via ABC system (n-C16:1, periplasm) | ATP [cytosol] + H2O [cytosol] + 1,2-dihexadec-9-enoyl-sn-glycerol 3-phosphate [cytosol] => ADP [cytosol] + H+ [cytosol] + 1,2-dihexadec-9-enoyl-sn-glycerol 3-phosphate [extracellular space] + Phosphate [cytosol] | several | - | GSB_115052-t26_1-p1 or GSB_154183-t26_1-p1 or GSB_17132-t26_1-p1 | -
Phosphatidylserine transport via ABC system (n-C18:0, periplasm) | ATP [cytosol] + H2O [cytosol] + Phosphatidylserine (dioctadecanoyl, n-C18:0) [cytosol] => ADP [cytosol] + H+ [cytosol] + Phosphate [cytosol] + Phosphatidylserine (dioctadecanoyl, n-C18:0) [extracellular space] | several | - | GSB_17132-t26_1-p1 | -
Phosphoethanolamine lipid A transport via ABC system (periplasm to extracellular) | ATP [cytosol] + Phosphoethanolamine KDO(2)-lipid (A) [extracellular space] + H2O [cytosol] => ADP [cytosol] + Phosphoethanolamine KDO(2)-lipid (A) [cytosol] + H+ [cytosol] + Phosphate [cytosol] | several | - | GSB_3470-t26_1-p1 or GSB_8227-t26_1-p1 | -
Sulfite transport via ABC system (periplasm) | ATP [cytosol] + H2O [cytosol] + Sulfite [extracellular space] => ADP [cytosol] + H+ [cytosol] + Phosphate [cytosol] + Sulfite [cytosol] | several | - | GSB_42048-t26_1-p1 | -
Fatty-acid-CoA ligase (tetradecanoate transport via vectoral Co-A coupling) | ATP [cytosol] + CoA [cytosol] + H+ [extracellular space] + Tetradecanoate (n-C14:0) [extracellular space] => AMP [cytosol] + H+ [cytosol] + Diphosphate [cytosol] + Tetradecanoyl-CoA (n-C14:0CoA) [cytosol] | several | - | GSB_113892-t26_1-p1 or GSB_21118-t26_1-p1 or GSB_9062-t26_1-p1 | -
Phosphatidylethanolamine transport via ABC system (n-C14:1, periplasm) | ATP [cytosol] + H2O [cytosol] + Phosphatidylethanolamine (ditetradec-7-enoyl, n-C14:1) [cytosol] => ADP [cytosol] + H+ [cytosol] + Phosphatidylethanolamine (ditetradec-7-enoyl, n-C14:1) [extracellular space] + Phosphate [cytosol] | several | - | GSB_115052-t26_1-p1 or GSB_154183-t26_1-p1 or GSB_17132-t26_1-p1 | -
Fatty-acid-CoA ligase (tetradecenoate transport via vectoral Co-A coupling) | ATP [cytosol] + CoA [cytosol] + H+ [extracellular space] + Tetradecenoate (n-C14:1) [extracellular space] => AMP [cytosol] + H+ [cytosol] + Diphosphate [cytosol] + Tetradecenoyl-CoA (n-C14:1CoA) [cytosol] | several | - | GSB_113892-t26_1-p1 or GSB_21118-t26_1-p1 or GSB_9062-t26_1-p1 | -
Fatty-acid-CoA ligase (hexadecanoate transport via vectoral Co-A coupling) | ATP [cytosol] + CoA [cytosol] + H+ [extracellular space] + Hexadecanoate (n-C16:0) [extracellular space] => AMP [cytosol] + H+ [cytosol] + Palmitoyl-CoA (n-C16:0CoA) [cytosol] + Diphosphate [cytosol] | several | - | GSB_113892-t26_1-p1 or GSB_21118-t26_1-p1 or GSB_9062-t26_1-p1 | -
Fatty-acid-CoA ligase (octadecenoate transport via vectoral Co-A coupling) | ATP [cytosol] + CoA [cytosol] + H+ [extracellular space] + Octadecenoate (n-C18:1) [extracellular space] => AMP [cytosol] + H+ [cytosol] + Octadecenoyl-CoA (n-C18:1CoA) [cytosol] + Diphosphate [cytosol] | several | - | GSB_113892-t26_1-p1 or GSB_21118-t26_1-p1 or GSB_9062-t26_1-p1 | -
Phosphatidylglycerol transport via ABC system (n-C16:1, periplasm) | ATP [cytosol] + H2O [cytosol] + Phosphatidylglycerol (dihexadec-9-enoyl, n-C16:1) [cytosol] => ADP [cytosol] + H+ [cytosol] + Phosphatidylglycerol (dihexadec-9-enoyl, n-C16:1) [extracellular space] + Phosphate [cytosol] | several | - | GSB_115052-t26_1-p1 or GSB_154183-t26_1-p1 or GSB_17132-t26_1-p1 | -
Fatty-acid-CoA ligase (hexanoate transport via vectoral Co-A coupling) | ATP [cytosol] + CoA [cytosol] + H+ [extracellular space] + Hexanoate (n-C6:0) [extracellular space] => AMP [cytosol] + H+ [cytosol] + Hexanoyl-CoA (n-C6:0CoA) [cytosol] + Diphosphate [cytosol] | several | - | GSB_113892-t26_1-p1 or GSB_21118-t26_1-p1 or GSB_9062-t26_1-p1 | -
Phosphatidylglycerophosphate transport via ABC system (n-C16:0, periplasm) | ATP [cytosol] + H2O [cytosol] + Phosphatidylglycerophosphate (dihexadecanoyl, n-C16:0) [cytosol] => ADP [cytosol] + H+ [cytosol] + Phosphatidylglycerophosphate (dihexadecanoyl, n-C16:0) [extracellular space] + Phosphate [cytosol] | several | - | GSB_115052-t26_1-p1 or GSB_154183-t26_1-p1 or GSB_17132-t26_1-p1 | -
Phosphatidylglycerophosphate transport via ABC system (n-C18:1, periplasm) | ATP [cytosol] + H2O [cytosol] + Phosphatidylglycerophosphate (dioctadec-11-enoyl, n-C18:1) [cytosol] => ADP [cytosol] + H+ [cytosol] + Phosphatidylglycerophosphate (dioctadec-11-enoyl, n-C18:1) [extracellular space] + Phosphate [cytosol] | several | - | GSB_115052-t26_1-p1 or GSB_154183-t26_1-p1 or GSB_17132-t26_1-p1 | -
D-carnitine transport via ABC system (periplasm) | ATP [cytosol] + D-Carnitine [extracellular space] + H2O [cytosol] => ADP [cytosol] + D-Carnitine [cytosol] + H+ [cytosol] + Phosphate [cytosol] | several | - | GSB_113876-t26_1-p1 or GSB_150741-t26_1-p1 or GSB_8227-t26_1-p1 | -
Chromate transport via ABC system (periplasm) | ATP [cytosol] + Chromate [extracellular space] + H2O [cytosol] => ADP [cytosol] + Chromate [cytosol] + H+ [cytosol] + Phosphate [cytosol] | several | - | GSB_42048-t26_1-p1 | -
Isethionate transport via ABC system (periplasm) | ATP [cytosol] + H2O [cytosol] + Isethionic acid [extracellular space] => ADP [cytosol] + H+ [cytosol] + Isethionic acid [cytosol] + Phosphate [cytosol] | several | - | GSB_42048-t26_1-p1 | -
Phosphatidylserine transport via ABC system (n-C12:0, periplasm) | ATP [cytosol] + H2O [cytosol] + Phosphatidylserine (didodecanoyl, n-C12:0) [cytosol] => ADP [cytosol] + H+ [cytosol] + Phosphate [cytosol] + Phosphatidylserine (didodecanoyl, n-C12:0) [extracellular space] | several | - | GSB_17132-t26_1-p1 | -
Geobacter metallireucens modelified lipid A transport via ABC system (periplasm) | ATP [cytosol] + H2O [cytosol] + Heptosyl-glucosyl-heptosyl-heptosyl-kdo2-lipidA [cytosol] => ADP [cytosol] + H+ [cytosol] + Heptosyl-glucosyl-heptosyl-heptosyl-kdo2-lipidA [extracellular space] + Phosphate [cytosol] | several | - | GSB_17132-t26_1-p1 | -
Phosphatidylserine transport via ABC system (n-C16:0, periplasm) | ATP [cytosol] + H2O [cytosol] + Phosphatidylserine (dihexadecanoyl, n-C16:0) [cytosol] => ADP [cytosol] + H+ [cytosol] + Phosphate [cytosol] + Phosphatidylserine (dihexadecanoyl, n-C16:0) [extracellular space] | several | - | GSB_17132-t26_1-p1 | -
Geobacter metallireucens modelified lipid A transport via ABC system (periplasm) | ATP [cytosol] + H2O [cytosol] + Heptosyl-glucosyl-heptosyl-heptosyl-kdo2-lipidA (glucosediamine) [cytosol] => ADP [cytosol] + H+ [cytosol] + Heptosyl-glucosyl-heptosyl-heptosyl-kdo2-lipidA (glucosediamine) [extracellular space] + Phosphate [cytosol] | several | - | GSB_17132-t26_1-p1 | -
2-O-alpha-mannosyl-D-glycerate transport via PEP:Pyr PTS (periplasm) | 2(alpha-D-Mannosyl)-D-glycerate [extracellular space] + Phosphoenolpyruvate [cytosol] => 2(alpha-D-Mannosyl-6-phosphate)-D-glycerate [cytosol] + Pyruvate [cytosol] | several | - | GSB_9909-t26_1-p1 | -
Enterochelin transport2 via ABC system periplasm | ATP [cytosol] + Enterochelin [cytosol] + H2O [cytosol] => ADP [cytosol] + Enterochelin [extracellular space] + H+ [cytosol] + Phosphate [cytosol] | several | - | GSB_151591-t26_1-p1 | -
Butanesulfonate transport via ABC system (periplasm) | ATP [cytosol] + Butanesulfonate [extracellular space] + H2O [cytosol] => ADP [cytosol] + Butanesulfonate [cytosol] + H+ [cytosol] + Phosphate [cytosol] | several | - | GSB_42048-t26_1-p1 | -
L-ascorbate transport via PEP:Pyr PTS (periplasm) | L-Ascorbate [extracellular space] + Phosphoenolpyruvate [cytosol] => L-ascorbate-6-phosphate [cytosol] + Pyruvate [cytosol] | several | - | GSB_9909-t26_1-p1 | -
1,4-alpha-D-glucan transport via ABC system (periplasm) | 1,4-alpha-D-glucan [extracellular space] + ATP [cytosol] + H2O [cytosol] => 1,4-alpha-D-glucan [cytosol] + ADP [cytosol] + H+ [cytosol] + Phosphate [cytosol] | several | - | GSB_7662-t26_1-p1 | -
Nitrate transport via ABC system (periplasm) | ATP [cytosol] + H2O [cytosol] + Nitrate [extracellular space] => ADP [cytosol] + H+ [cytosol] + Nitrate [cytosol] + Phosphate [cytosol] | several | - | GSB_17165-t26_1-p1 and GSB_17165-t26_1-p1 | -
Adenosylcobalamin phosphate phosphatase | Adenosylcobalamin-phosphate [cytosol] + H2O [extracellular space] => Adenosylcobalamin [cytosol] + Phosphate [extracellular space] | several | - | GSB_150837-t26_1-p1 | -
N-acetylmuramate transport via PEP:Pyr PTS (periplasm) | N-Acetylmuramate [extracellular space] + Phosphoenolpyruvate [cytosol] => N-acetylmuramate 6-phosphate [cytosol] + Pyruvate [cytosol] | several | - | GSB_9909-t26_1-p1 | -
Salmochelin S4 transport via ABC system periplasm | ATP [cytosol] + H2O [cytosol] + Salmochelin-S4 [cytosol] => ADP [cytosol] + H+ [cytosol] + Phosphate [cytosol] + Salmochelin-S4 [extracellular space] | several | - | GSB_151591-t26_1-p1 | -
Phosphatidate transport via ABC system (n-C12:0, periplasm) | ATP [cytosol] + H2O [cytosol] + 1,2-didodecanoyl-sn-glycerol 3-phosphate [cytosol] => ADP [cytosol] + H+ [cytosol] + 1,2-didodecanoyl-sn-glycerol 3-phosphate [extracellular space] + Phosphate [cytosol] | several | - | GSB_115052-t26_1-p1 or GSB_154183-t26_1-p1 or GSB_17132-t26_1-p1 | -
Phosphatidate transport via ABC system (n-C18:0, periplasm) | ATP [cytosol] + H2O [cytosol] + 1,2-dioctadecanoyl-sn-glycerol 3-phosphate [cytosol] => ADP [cytosol] + H+ [cytosol] + 1,2-dioctadecanoyl-sn-glycerol 3-phosphate [extracellular space] + Phosphate [cytosol] | several | - | GSB_115052-t26_1-p1 or GSB_154183-t26_1-p1 or GSB_17132-t26_1-p1 | -
Phosphatidate transport via ABC system (n-C18:1, periplasm) | ATP [cytosol] + H2O [cytosol] + 1,2-dioctadec-11-enoyl-sn-glycerol 3-phosphate [cytosol] => ADP [cytosol] + H+ [cytosol] + 1,2-dioctadec-11-enoyl-sn-glycerol 3-phosphate [extracellular space] + Phosphate [cytosol] | several | - | GSB_115052-t26_1-p1 or GSB_154183-t26_1-p1 or GSB_17132-t26_1-p1 | -
Phosphatidylserine transport via ABC system (n-C18:1, periplasm) | ATP [cytosol] + H2O [cytosol] + Phosphatidylserine (dioctadec-11-enoyl, n-C18:1) [cytosol] => ADP [cytosol] + H+ [cytosol] + Phosphate [cytosol] + Phosphatidylserine (dioctadec-11-enoyl, n-C18:1) [extracellular space] | several | - | GSB_17132-t26_1-p1 | -
Phosphatidylethanolamine transport via ABC system (n-C12:0, periplasm) | ATP [cytosol] + H2O [cytosol] + Phosphatidylethanolamine (didodecanoyl, n-C12:0) [cytosol] => ADP [cytosol] + H+ [cytosol] + Phosphatidylethanolamine (didodecanoyl, n-C12:0) [extracellular space] + Phosphate [cytosol] | several | - | GSB_115052-t26_1-p1 or GSB_154183-t26_1-p1 or GSB_17132-t26_1-p1 | -
Phosphatidylethanolamine transport via ABC system (n-C18:0, periplasm) | ATP [cytosol] + H2O [cytosol] + Phosphatidylethanolamine (dioctadecanoyl, n-C18:0) [cytosol] => ADP [cytosol] + H+ [cytosol] + Phosphatidylethanolamine (dioctadecanoyl, n-C18:0) [extracellular space] + Phosphate [cytosol] | several | - | GSB_115052-t26_1-p1 or GSB_154183-t26_1-p1 or GSB_17132-t26_1-p1 | -
Phosphatidylethanolamine transport via ABC system (n-C18:1, periplasm) | ATP [cytosol] + H2O [cytosol] + Phosphatidylethanolamine (dioctadec-11-enoyl, n-C18:1) [cytosol] => ADP [cytosol] + H+ [cytosol] + Phosphatidylethanolamine (dioctadec-11-enoyl, n-C18:1) [extracellular space] + Phosphate [cytosol] | several | - | GSB_115052-t26_1-p1 or GSB_154183-t26_1-p1 or GSB_17132-t26_1-p1 | -
Phosphatidylglycerol transport via ABC system (n-C14:1, periplasm) | ATP [cytosol] + H2O [cytosol] + Phosphatidylglycerol (ditetradec-7-enoyl, n-C14:1) [cytosol] => ADP [cytosol] + H+ [cytosol] + Phosphatidylglycerol (ditetradec-7-enoyl, n-C14:1) [extracellular space] + Phosphate [cytosol] | several | - | GSB_115052-t26_1-p1 or GSB_154183-t26_1-p1 or GSB_17132-t26_1-p1 | -
Phosphatidylglycerol transport via ABC system (n-C18:0, periplasm) | ATP [cytosol] + H2O [cytosol] + Phosphatidylglycerol (dioctadecanoyl, n-C18:0) [cytosol] => ADP [cytosol] + H+ [cytosol] + Phosphatidylglycerol (dioctadecanoyl, n-C18:0) [extracellular space] + Phosphate [cytosol] | several | - | GSB_115052-t26_1-p1 or GSB_154183-t26_1-p1 or GSB_17132-t26_1-p1 | -
D-alanyl-D-alanine (DalaDala) transport via ABC system (periplasm) | D-Alanyl-D-alanine [extracellular space] + ATP [cytosol] + H2O [cytosol] => ADP [cytosol] + D-Alanyl-D-alanine [cytosol] + H+ [cytosol] + Phosphate [cytosol] | several | - | GSB_152851-t26_1-p1 | -
Phosphatidylglycerophosphate transport via ABC system (n-C14:0, periplasm) | ATP [cytosol] + H2O [cytosol] + Phosphatidylglycerophosphate (ditetradecanoyl, n-C14:0) [cytosol] => ADP [cytosol] + H+ [cytosol] + Phosphatidylglycerophosphate (ditetradecanoyl, n-C14:0) [extracellular space] + Phosphate [cytosol] | several | - | GSB_115052-t26_1-p1 or GSB_154183-t26_1-p1 or GSB_17132-t26_1-p1 | -
Arabinose modified core oligosaccharide lipid A transport via ABC system (periplasm to extracellular) | 4-Amino-4-deoxy-L-arabinose modified core oligosaccharide lipid A [extracellular space] + ATP [cytosol] + H2O [cytosol] => 4-Amino-4-deoxy-L-arabinose modified core oligosaccharide lipid A [cytosol] + ADP [cytosol] + H+ [cytosol] + Phosphate [cytosol] | several | - | GSB_3470-t26_1-p1 or GSB_8227-t26_1-p1 | -
Fatty-acid-CoA ligase (decanoate transport via vectoral Co-A coupling) | ATP [cytosol] + CoA [cytosol] + Decanoate (n-C10:0) [extracellular space] + H+ [extracellular space] => AMP [cytosol] + Decanoyl-CoA (n-C10:0CoA) [cytosol] + H+ [cytosol] + Diphosphate [cytosol] | several | - | GSB_113892-t26_1-p1 or GSB_21118-t26_1-p1 or GSB_9062-t26_1-p1 | -
Fatty-acid-CoA ligase (hexadecenoate transport via vectoral Co-A coupling) | ATP [cytosol] + CoA [cytosol] + H+ [extracellular space] + Hexadecenoate (n-C16:1) [extracellular space] => AMP [cytosol] + H+ [cytosol] + Hexadecenoyl-CoA (n-C16:1CoA) [cytosol] + Diphosphate [cytosol] | several | - | GSB_113892-t26_1-p1 or GSB_21118-t26_1-p1 or GSB_9062-t26_1-p1 | -
Fatty-acid-CoA ligase (octadecanoate transport via vectoral Co-A coupling) | ATP [cytosol] + CoA [cytosol] + H+ [extracellular space] + Octadecanoate (n-C18:0) [extracellular space] => AMP [cytosol] + H+ [cytosol] + Diphosphate [cytosol] + Stearoyl-CoA (n-C18:0CoA) [cytosol] | several | - | GSB_113892-t26_1-p1 or GSB_21118-t26_1-p1 or GSB_9062-t26_1-p1 | -
Enterobacterial common antigen (x4) core oligosaccharide lipid A transport via ABC system (periplasm to extracellular) | ATP [cytosol] + (enterobacterial common antigen)x4 core oligosaccharide lipid A [extracellular space] + H2O [cytosol] => ADP [cytosol] + (enterobacterial common antigen)x4 core oligosaccharide lipid A [cytosol] + H+ [cytosol] + Phosphate [cytosol] | several | - | GSB_3470-t26_1-p1 or GSB_8227-t26_1-p1 | -
Fatty-acid-CoA ligase (dodecanoate transport via vectoral Co-A coupling) | ATP [cytosol] + CoA [cytosol] + Dodecanoate (n-C12:0) [extracellular space] + H+ [extracellular space] => AMP [cytosol] + Dodecanoyl-CoA (n-C12:0CoA) [cytosol] + H+ [cytosol] + Diphosphate [cytosol] | several | - | GSB_113892-t26_1-p1 or GSB_21118-t26_1-p1 or GSB_9062-t26_1-p1 | -
Phosphatidate transport via ABC system (n-C14:1, periplasm) | ATP [cytosol] + H2O [cytosol] + 1,2-ditetradec-7-enoyl-sn-glycerol 3-phosphate [cytosol] => ADP [cytosol] + H+ [cytosol] + 1,2-ditetradec-7-enoyl-sn-glycerol 3-phosphate [extracellular space] + Phosphate [cytosol] | several | - | GSB_115052-t26_1-p1 or GSB_154183-t26_1-p1 or GSB_17132-t26_1-p1 | -
Fatty-acid-CoA ligase (octanoate transport via vectoral Co-A coupling) | ATP [cytosol] + CoA [cytosol] + H+ [extracellular space] + Octanoate (n-C8:0) [extracellular space] => AMP [cytosol] + H+ [cytosol] + Octanoyl-CoA (n-C8:0CoA) [cytosol] + Diphosphate [cytosol] | several | - | GSB_113892-t26_1-p1 or GSB_21118-t26_1-p1 or GSB_9062-t26_1-p1 | -
Phosphatidate transport via ABC system (n-C14:0, periplasm) | ATP [cytosol] + H2O [cytosol] + 1,2-ditetradecanoyl-sn-glycerol 3-phosphate [cytosol] => ADP [cytosol] + H+ [cytosol] + 1,2-ditetradecanoyl-sn-glycerol 3-phosphate [extracellular space] + Phosphate [cytosol] | several | - | GSB_115052-t26_1-p1 or GSB_154183-t26_1-p1 or GSB_17132-t26_1-p1 | -
Protein_t | protein [cytosol] => protein [extracellular] | several | - | - | -
lipid4 | CDP-Diacylglycerol <=> CDP-1,2-didodecanoylglycerol + CDP-1,2-dihexadec-9-enoylglycerol + CDP-1,2-dihexadecanoylglycerol + CDP-1,2-dioctadec-11-enoylglycerol + CDP-1,2-dioctadecanoylglycerol + CDP-1,2-ditetradec-7-enoylglycerol + CDP-1,2-ditetradecanoylglycerol | cytosol | - | - | -
Citrate transport via acetate antiport | Acetate [cytosol] + Citrate [extracellular space] => Acetate [extracellular space] + Citrate [cytosol] | several | - | - | -
Acetoin transport via ABC system | R Acetoin [extracellular space] + ATP [cytosol] + H2O [cytosol] => R Acetoin [cytosol] + ADP [cytosol] + H+ [cytosol] + Phosphate [cytosol] | several | - | GSB_152851-t26_1-p1 and GSB_9741-t26_1-p1 | -
Acetoin efflux  via ABC system | R Acetoin [cytosol] + ATP [cytosol] + H2O [cytosol] => R Acetoin [extracellular space] + ADP [cytosol] + H+ [cytosol] + Phosphate [cytosol] | several | - | GSB_152851-t26_1-p1 and GSB_9741-t26_1-p1 | -
Copper export via ATPase | ATP [cytosol] + Copper [cytosol] + H2O [cytosol] => ADP [cytosol] + Copper [extracellular space] + H+ [cytosol] + Phosphate [cytosol] | several | 3.6.3.4 | - | -
Copper transport via ABC system | ATP [cytosol] + Copper [extracellular space] + H2O [cytosol] => ADP [cytosol] + Copper [cytosol] + H+ [cytosol] + Phosphate [cytosol] | several | 3.6.3.4 | - | -
Cold lipid A transport via ABC system (periplasm to extracellular) | ATP [cytosol] + H2O [cytosol] + Cold adapted KDO(2)-lipid (A) [extracellular space] => ADP [cytosol] + H+ [cytosol] + Cold adapted KDO(2)-lipid (A) [cytosol] + Phosphate [cytosol] | several | - | GSB_3470-t26_1-p1 or GSB_8227-t26_1-p1 | -
Lipid (cold) A transport via ABC system (periplasm) | ATP [cytosol] + H2O [cytosol] + Cold adapted KDO(2)-lipid (A) [cytosol] => ADP [cytosol] + H+ [cytosol] + Cold adapted KDO(2)-lipid (A) [extracellular space] + Phosphate [cytosol] | several | - | GSB_115052-t26_1-p1 or GSB_154183-t26_1-p1 | -
KDO(2)-lipid IV A transport via ABC system (periplasm) | ATP [cytosol] + H2O [cytosol] + KDO(2)-lipid IV(A) [cytosol] => ADP [cytosol] + H+ [cytosol] + KDO(2)-lipid IV(A) [extracellular space] + Phosphate [cytosol] | several | - | GSB_115052-t26_1-p1 or GSB_154183-t26_1-p1 or GSB_17132-t26_1-p1 | -
KDO(2)-lipid IV A transport via ABC system (periplasm to extracellular) | ATP [cytosol] + H2O [cytosol] + KDO(2)-lipid IV(A) [extracellular space] => ADP [cytosol] + H+ [cytosol] + KDO(2)-lipid IV(A) [cytosol] + Phosphate [cytosol] | several | - | GSB_3470-t26_1-p1 or GSB_8227-t26_1-p1 | -
Lipid A transport via ABC system (periplasm to extracellular) | ATP [cytosol] + H2O [cytosol] + KDO(2)-lipid (A) [extracellular space] => ADP [cytosol] + H+ [cytosol] + KDO(2)-lipid (A) [cytosol] + Phosphate [cytosol] | several | - | GSB_3470-t26_1-p1 or GSB_8227-t26_1-p1 | -
Lipid A transport via ABC system (periplasm) | ATP [cytosol] + H2O [cytosol] + KDO(2)-lipid (A) [cytosol] => ADP [cytosol] + H+ [cytosol] + KDO(2)-lipid (A) [extracellular space] + Phosphate [cytosol] | several | - | GSB_115052-t26_1-p1 or GSB_154183-t26_1-p1 or GSB_17132-t26_1-p1 | -
Core oligosaccharide lipid A transport via ABC system (periplasm) | ATP [cytosol] + Core oligosaccharide lipid A [cytosol] + H2O [cytosol] => ADP [cytosol] + Core oligosaccharide lipid A [extracellular space] + H+ [cytosol] + Phosphate [cytosol] | several | - | GSB_115052-t26_1-p1 or GSB_154183-t26_1-p1 | -
Core oligosaccharide lipid A transport via ABC system (periplasm to extracellular) | ATP [cytosol] + Core oligosaccharide lipid A [extracellular space] + H2O [cytosol] => ADP [cytosol] + Core oligosaccharide lipid A [cytosol] + H+ [cytosol] + Phosphate [cytosol] | several | - | GSB_3470-t26_1-p1 or GSB_8227-t26_1-p1 | -